# Phenylalanine, tyrosine and tryptophan biosynthesis - Bacillus subtilis subsp. subtilis AG1839
KEGG pathway bsut00400
Organism: Bacillus subtilis subsp. subtilis AG1839 (Prokaryotes > Bacteria > Bacilli > Bacillus)
Projected from a reference pathway through KEGG orthologs, so not all of it need apply to this organism.
Class: Metabolism > Amino acid metabolism

Shikimate pathway, phosphoenolpyruvate + erythrose-4P => chorismate (module M00022, complete in this genome)
Step 1: Phosphoenolpyruvate + D-Erythrose 4-phosphate => 2-Dehydro-3-deoxy-D-arabino-heptonate 7-phosphate. Phosphoenolpyruvate + D-Erythrose 4-phosphate + H2O <=> 2-Dehydro-3-deoxy-D-arabino-heptonate 7-phosphate + Orthophosphate (R01826, EC 2.5.1.54). Catalysed by 3-deoxy-7-phosphoheptulonate synthase / chorismate mutase: aroA (BSUB_03167).
Step 2: 2-Dehydro-3-deoxy-D-arabino-heptonate 7-phosphate => 3-Dehydroquinate. 2-Dehydro-3-deoxy-D-arabino-heptonate 7-phosphate <=> 3-Dehydroquinate + Orthophosphate (R03083, EC 4.2.3.4). Catalysed by 3-dehydroquinate synthase: aroB (BSUB_02437).
Step 3: 3-Dehydroquinate <=> 3-Dehydroshikimate. 3-Dehydroquinate <=> 3-Dehydroshikimate + H2O (R03084, EC 4.2.1.10). Catalysed by 3-dehydroquinate dehydratase I: aroC (BSUB_02477); 3-dehydroquinate dehydratase II: yqhS (BSUB_02622).
Step 4: 3-Dehydroshikimate <=> Shikimate. Shikimate + NADP+ <=> 3-Dehydroshikimate + NADPH + H+ (R02413, EC 1.1.1.25). Catalysed by shikimate dehydrogenase: aroD (BSUB_02744).
Step 5: Shikimate => Shikimate 3-phosphate. ATP + Shikimate <=> ADP + Shikimate 3-phosphate (R02412, EC 2.7.1.71). Catalysed by shikimate kinase: aroK (BSUB_00364).
Step 6: Shikimate 3-phosphate <=> 5-O-(1-Carboxyvinyl)-3-phosphoshikimate. Phosphoenolpyruvate + Shikimate 3-phosphate <=> Orthophosphate + 5-O-(1-Carboxyvinyl)-3-phosphoshikimate (R03460, EC 2.5.1.19). Catalysed by 3-phosphoshikimate 1-carboxyvinyltransferase: aroE (BSUB_02427).
Step 7: 5-O-(1-Carboxyvinyl)-3-phosphoshikimate => Chorismate. 5-O-(1-Carboxyvinyl)-3-phosphoshikimate <=> Chorismate + Orthophosphate (R01714, EC 4.2.3.5). Catalysed by chorismate synthase: aroF (BSUB_02438).

Tryptophan biosynthesis, chorismate => tryptophan (module M00023, partly present)
Step 1: Chorismate => Anthranilate. Chorismate + Ammonia <=> Anthranilate + Pyruvate + H2O (R00985, EC 4.1.3.27). Catalysed by anthranilate synthase component I: trpE (BSUB_02435). Alternatively: Chorismate + L-Glutamine <=> Anthranilate + Pyruvate + L-Glutamate (R00986, EC 4.1.3.27). Catalysed by anthranilate synthase component I: trpE.
Step 2: Anthranilate <=> N-(5-Phospho-D-ribosyl)anthranilate. N-(5-Phospho-D-ribosyl)anthranilate + Diphosphate <=> Anthranilate + 5-Phospho-alpha-D-ribose 1-diphosphate (R01073, EC 2.4.2.18). Catalysed by anthranilate phosphoribosyltransferase: trpD (BSUB_02434).
Step 3: N-(5-Phospho-D-ribosyl)anthranilate <=> 1-(2-Carboxyphenylamino)-1-deoxy-D-ribulose 5-phosphate (R03509, EC 5.3.1.24). Catalysed by phosphoribosylanthranilate isomerase: trpF (BSUB_02432).
Step 4: 1-(2-Carboxyphenylamino)-1-deoxy-D-ribulose 5-phosphate <=> Indoleglycerol phosphate. 1-(2-Carboxyphenylamino)-1-deoxy-D-ribulose 5-phosphate <=> Indoleglycerol phosphate + CO2 + H2O (R03508, EC 4.1.1.48). Catalysed by indole-3-glycerol phosphate synthase: trpC (BSUB_02433).
Step 5: Indoleglycerol phosphate <=> L-Tryptophan. L-Serine + Indoleglycerol phosphate <=> L-Tryptophan + D-Glyceraldehyde 3-phosphate + H2O (R02722, EC 4.2.1.20). Catalysed by tryptophan synthase alpha chain: trpA (BSUB_02430); tryptophan synthase beta chain: trpB (BSUB_02431).

Phenylalanine biosynthesis, chorismate => phenylpyruvate => phenylalanine (module M00024, partly present)
Step 1: Chorismate <=> Prephenate (R01715, EC 5.4.99.5). Catalysed by chorismate mutase: aroH (BSUB_02436); chorismate mutase: BSUB_02977; 3-deoxy-7-phosphoheptulonate synthase / chorismate mutase: aroA.
Step 2: Prephenate => Phenylpyruvate. Prephenate <=> Phenylpyruvate + H2O + CO2 (R01373, EC 4.2.1.51). Catalysed by prephenate dehydratase: pheA (BSUB_02976).
Step 3: Phenylpyruvate <=> L-Phenylalanine. L-Phenylalanine + 2-Oxoglutarate <=> Phenylpyruvate + L-Glutamate (R00694, EC 2.6.1.1, 2.6.1.9). Catalysed by aspartate aminotransferase: aspB (BSUB_02404); histidinol-phosphate aminotransferase: hisC (BSUB_02429); aspartate aminotransferase: yhdR (BSUB_01052).

Tyrosine biosynthesis, chorismate => HPP => tyrosine (module M00025, partly present)
Step 1: Chorismate <=> Prephenate. Reaction R01715 (aroH, BSUB_02977, aroA), as in step 1 of module M00024.
Step 2: Prephenate <=> 3-(4-Hydroxyphenyl)pyruvate. Prephenate + NAD+ <=> 3-(4-Hydroxyphenyl)pyruvate + CO2 + NADH + H+ (R01728, EC 1.3.1.12). Catalysed by prephenate dehydrogenase: tyrA (BSUB_02428).
Step 3: 3-(4-Hydroxyphenyl)pyruvate <=> L-Tyrosine. L-Tyrosine + 2-Oxoglutarate <=> 3-(4-Hydroxyphenyl)pyruvate + L-Glutamate (R00734, EC 2.6.1.1, 2.6.1.9). Catalysed by aspartate aminotransferase: aspB; histidinol-phosphate aminotransferase: hisC; aspartate aminotransferase: yhdR.

Further reactions
* L-Arogenate => L-Phenylalanine. L-Arogenate <=> L-Phenylalanine + H2O + CO2 (R00691, EC 4.2.1.51). Catalysed by prephenate dehydratase: pheA.
* Indoleglycerol phosphate <=> Indole. Indoleglycerol phosphate <=> Indole + D-Glyceraldehyde 3-phosphate (R02340, EC 4.2.1.20). Catalysed by tryptophan synthase alpha chain: trpA; tryptophan synthase beta chain: trpB.
* Indole => L-Tryptophan. L-Serine + Indole <=> L-Tryptophan + H2O (R00674, EC 4.2.1.20). Catalysed by tryptophan synthase alpha chain: trpA; tryptophan synthase beta chain: trpB.
* L-Phenylalanine => Phenylpyruvate. L-Phenylalanine + H2O + Oxygen <=> Phenylpyruvate + Ammonia + Hydrogen peroxide (R00689, EC 1.4.3.2). Catalysed by L-amino-acid oxidase: yobN (BSUB_02048).
* L-Tyrosine => 3-(4-Hydroxyphenyl)pyruvate. L-Tyrosine + H2O + Oxygen <=> 3-(4-Hydroxyphenyl)pyruvate + Ammonia + Hydrogen peroxide (R00729, EC 1.4.3.2). Catalysed by L-amino-acid oxidase: yobN.

Modules complete in this genome
* Shikimate pathway, phosphoenolpyruvate + erythrose-4P => chorismate (M00022)
